17_03182016 (cdanielmachado/kefir_paper): Amino Acid Metabolism
Organism: an organism or community that the file does not name
38 reactions and 7 genes.
The model file names no subsystems; reactions are grouped by the subsystem or pathway that their identifiers have in BiGG, VMH, KEGG or MetaCyc, so a group may be only a fragment of its pathway.

- 3-Methyl-2-oxobutanoate + H+ + Nicotinamide adenine dinucleotide - reduced <-> 2 hydroxy 3 methyl butanoate + Nicotinamide adenine dinucleotide in the cytosol. 2 hydroxy 3 methylbutanoate dehydrogenase, encoded by PROKKA_01548.
- (S)-3-Methyl-2-oxopentanoate + H+ + Nicotinamide adenine dinucleotide - reduced <-> 2 hydroxy 3 methyl pentanoate + Nicotinamide adenine dinucleotide in the cytosol. 2 hydroxy 3 methylpentanoate dehydrogenase, encoded by PROKKA_01548.
- O-Acetyl-L-serine + Reduced thioredoxin + Thiosulfate -> Acetate + L-Cysteine + Sulfite + Oxidized thioredoxin + H+ in the cytosol. O3-Acetyl-L-serine acetate-lyase (adding hydrogen sulfide), no gene assigned.
- 2-Oxoglutarate + L-Cysteine -> L-Glutamate + Mercaptopyruvate in the cytosol. Aspartate transaminase, encoded by PROKKA_01795.
- 2-Oxoglutarate + N6 Acetyl LL 2 6 diaminoheptanedioate + H+ <-> N Acetyl L 2 amino 6 oxopimelate + L-Glutamate in the cytosol. Acetyldiaminopimelate transaminase, no gene assigned.
- Ala L glu L + H2O <-> L-Alanine + L-Glutamate in the cytosol. Aminopeptidase, encoded by PROKKA_01068.
- Ala-Gln + H2O <-> L-Alanine + L-Glutamine in the cytosol. Aminopeptidase, encoded by PROKKA_01068.
- Ala L asp L + H2O <-> L-Alanine + L-Aspartate in the cytosol. Aminopeptidase, encoded by PROKKA_01068.
- H2O + H+ + Met L ala L C8H16N2O3S <-> L-Alanine + L-Methionine in the cytosol. Aminopeptidase, encoded by PROKKA_01068.
- Ala-L-Thr-L + H2O <-> L-Alanine + L-Threonine in the cytosol. Aminopeptidase, encoded by PROKKA_01068.
- L-alanylglycine + H2O <-> L-Alanine + Glycine in the cytosol. Aminopeptidase, encoded by PROKKA_01068.
- Ala-Leu + H2O <-> L-Alanine + L-Leucine in the cytosol. Aminopeptidase, encoded by PROKKA_01068.
- Ala-His + H2O <-> L-Alanine + L-Histidine in the cytosol. Aminopeptidase, encoded by PROKKA_01068.
- Gly-Leu + H2O <-> Glycine + L-Leucine + H+ in the cytosol. Gly-Leu aminopeptidase, encoded by PROKKA_01068.
- Gly asn L + H2O <-> L-Asparagine + Glycine in the cytosol. Aminopeptidase, encoded by PROKKA_01068.
- Gly asp L + H2O <-> L-Aspartate + Glycine in the cytosol. Aminopeptidase, encoded by PROKKA_01068.
- Gly-Gln + H2O <-> L-Glutamine + Glycine in the cytosol. Aminopeptidase, encoded by PROKKA_01068.
- Glyceraldehyde 3-phosphate + L-Glutamine + Alpha-D-Ribose 5-phosphate -> L-Glutamate + 3 H2O + H+ + Phosphate + Pyridoxal 5'-phosphate in the cytosol. Pyridoxal-5-phosphate synthase, no gene assigned.
- Gly glu L + H2O <-> L-Glutamate + Glycine in the cytosol. Aminopeptidase, encoded by PROKKA_01068.
- Gly-Met + H2O <-> Glycine + L-Methionine in the cytosol. Aminopeptidase, encoded by PROKKA_01068.
- Gly-Cys + H2O <-> L-Cysteine + Glycine + H+ in the cytosol. Gly-Cys aminopeptidase, encoded by PROKKA_01068.
- Gly-Phe + H2O <-> Glycine + L-Phenylalanine + H+ in the cytosol. Gly-Phe aminopeptidase, encoded by PROKKA_01068.
- Gly-Tyr + H2O <-> Glycine + L-Tyrosine + H+ in the cytosol. Gly-Try aminopeptidase, encoded by PROKKA_01068.
- H2O + L-Threonine O-3-phosphate <-> Phosphate + L-Threonine in the cytosol. Phospho-threonine phosphatase, encoded by PROKKA_01617.
- Gly pro L C7H12N2O3 + H2O -> Glycine + H+ + L-Proline in the cytosol. Aminopeptidase, encoded by PROKKA_01068.
- H2O + Proline-histidine-glutamine tripeptide -> L-Glutamate + L-Histidine + L-Proline in the cytosol. Aminopeptidase, encoded by PROKKA_01068.
- H2O + Lysine-glutamine-glycine tripeptide -> L-Glutamate + Glycine + L-Lysine in the cytosol. Aminopeptidase, encoded by PROKKA_01068.
- Glycine-glycine-glutamine tripeptide + H2O -> L-Glutamine + 2 Glycine in the cytosol. Aminopeptidase, encoded by PROKKA_01068.
- H2O + Serine-glutamine-glycine tripeptide -> L-Glutamate + Glycine + L-Serine in the cytosol. Aminopeptidase, encoded by PROKKA_01068.
- Carbamoyl phosphate + Ornithine <-> L-Citrulline + H+ + Phosphate in the cytosol. Ornithine carbamoyltransferase, no gene assigned.
- 2-Methylbutanoyl-CoA + Phosphate -> 2 methylbutanoyl p + Coenzyme A in the cytosol. 2 oxobutanoyl coa phosphotransacetylation, encoded by PROKKA_01313.
- 2 methylbutanoyl p + ADP -> 2 methyl butanoic acid + ATP in the cytosol. 2 methylbutanoyl p acyl kinase, encoded by PROKKA_00371 or PROKKA_00372.
- 2 methyl butanoic acid [cytosol] + H+ [cytosol] <-> 2 methyl butanoic acid [extracellular space] + H+ [extracellular space]. 2 methylbutanoic acid transport H symport, no gene assigned.
- Isovaleryl-CoA + Phosphate -> Coenzyme A + Isovaleryl phosphate in the cytosol. Isovaleryl coa phosphotransacetylation, encoded by PROKKA_01313.
- ADP + Isovaleryl phosphate -> 3 methylbutanoic acid + ATP in the cytosol. Isovaleryl p acyl kinase, encoded by PROKKA_00371 or PROKKA_00372.
- Isobutyryl-CoA + Phosphate -> Coenzyme A + Isobutyryl phosphate in the cytosol. Isobutyryl phosphotransacetylase, encoded by PROKKA_01313.
- ADP + Isobutyryl phosphate -> 2 methylpropanoic acid + ATP in the cytosol. Isobutyryl p acyl kinase, encoded by PROKKA_00371 or PROKKA_00372.
- 2 methylpropanoic acid [cytosol] + H+ [cytosol] <-> 2 methylpropanoic acid [extracellular space] + H+ [extracellular space]. 2 methylpropanoic acid transport H symport, no gene assigned.